Pathway: Metabolic pathways - Klebsiella sp. X13 (part 3 of 11)
KEGG pathway rao01100
Organism: Klebsiella sp. X13 (Prokaryotes > Bacteria > Enterobacteria > Klebsiella)
The steps and any description are KEGG's general ones. This genome's genes are matched to them by orthology.

Pimeloyl-ACP biosynthesis, BioC-BioH pathway, malonyl-ACP => pimeloyl-ACP (module M00572, complete in this genome):
2) Malonyl-[acp] methyl ester <=> 3-Ketoglutaryl-[acp] methyl ester. Malonyl-[acp] methyl ester + Malonyl-[acyl-carrier protein] <=> 3-Ketoglutaryl-[acp] methyl ester + CO2 + Acyl-carrier protein (R10115, EC 2.3.1.179, 2.3.1.41). Catalysed by 3-oxoacyl-[acyl-carrier-protein] synthase I: DSD31_01505, DSD31_07275; 3-oxoacyl-[acyl-carrier-protein] synthase II: DSD31_01490, fabF, DSD31_15805.
3) 3-Ketoglutaryl-[acp] methyl ester <=> 3-Hydroxyglutaryl-[acp] methyl ester. 3-Ketoglutaryl-[acp] methyl ester + NADPH + H+ <=> 3-Hydroxyglutaryl-[acp] methyl ester + NADP+ (R10116, EC 1.1.1.100). Catalysed by 3-oxoacyl-[acyl-carrier protein] reductase: DSD31_01495, DSD31_04555, DSD31_13250, DSD31_15815, DSD31_20540.
4) 3-Hydroxyglutaryl-[acp] methyl ester <=> Enoylglutaryl-[acp] methyl ester. 3-Hydroxyglutaryl-[acp] methyl ester <=> Enoylglutaryl-[acp] methyl ester + H2O (R10117, EC 4.2.1.59). Catalysed by 3-hydroxyacyl-[acyl-carrier-protein] dehydratase: DSD31_20880.
5) Enoylglutaryl-[acp] methyl ester <=> Glutaryl-[acp] methyl ester. Enoylglutaryl-[acp] methyl ester + NADPH + H+ <=> Glutaryl-[acp] methyl ester + NADP+ (R10118, EC 1.3.1.10). Catalysed by enoyl-[acyl-carrier protein] reductase I: fabI.
6) Glutaryl-[acp] methyl ester <=> 3-Ketopimeloyl-[acp] methyl ester. Glutaryl-[acp] methyl ester + Malonyl-[acyl-carrier protein] <=> 3-Ketopimeloyl-[acp] methyl ester + CO2 + Acyl-carrier protein (R10119, EC 2.3.1.179, 2.3.1.41). Catalysed by 3-oxoacyl-[acyl-carrier-protein] synthase I: DSD31_01505, DSD31_07275; 3-oxoacyl-[acyl-carrier-protein] synthase II: DSD31_01490, fabF, DSD31_15805.
7) 3-Ketopimeloyl-[acp] methyl ester <=> 3-Hydroxypimeloyl-[acp] methyl ester. 3-Ketopimeloyl-[acp] methyl ester + NADPH + H+ <=> 3-Hydroxypimeloyl-[acp] methyl ester + NADP+ (R10120, EC 1.1.1.100). Catalysed by 3-oxoacyl-[acyl-carrier protein] reductase: DSD31_01495, DSD31_04555, DSD31_13250, DSD31_15815, DSD31_20540.
8) 3-Hydroxypimeloyl-[acp] methyl ester <=> Enoylpimeloyl-[acp] methyl ester. 3-Hydroxypimeloyl-[acp] methyl ester <=> Enoylpimeloyl-[acp] methyl ester + H2O (R10121, EC 4.2.1.59). Catalysed by 3-hydroxyacyl-[acyl-carrier-protein] dehydratase: DSD31_20880.
9) Enoylpimeloyl-[acp] methyl ester <=> Pimeloyl-[acyl-carrier protein] methyl ester. Enoylpimeloyl-[acp] methyl ester + NADPH + H+ <=> Pimeloyl-[acyl-carrier protein] methyl ester + NADP+ (R10122, EC 1.3.1.10). Catalysed by enoyl-[acyl-carrier protein] reductase I: fabI.
10) Pimeloyl-[acyl-carrier protein] methyl ester <=> Pimeloyl-[acyl-carrier protein]. Pimeloyl-[acyl-carrier protein] methyl ester + H2O <=> Pimeloyl-[acyl-carrier protein] + Methanol (R09725, EC 3.1.1.85). Catalysed by pimeloyl-[acyl-carrier protein] methyl ester esterase: DSD31_01860.

Riboflavin biosynthesis, plants and bacteria, GTP => riboflavin/FMN/FAD (module M00125, complete in this genome):
1) GTP <=> 2,5-Diamino-6-(5-phospho-D-ribosylamino)pyrimidin-4(3H)-one. GTP + 4 H2O <=> Formate + 2,5-Diamino-6-(5-phospho-D-ribosylamino)pyrimidin-4(3H)-one + 2 Orthophosphate (R00425, EC 3.5.4.25). Catalysed by GTP cyclohydrolase II: ribA (DSD31_14850).
2) 2,5-Diamino-6-(5-phospho-D-ribosylamino)pyrimidin-4(3H)-one <=> 5-Amino-6-(5'-phosphoribosylamino)uracil. 2,5-Diamino-6-(5-phospho-D-ribosylamino)pyrimidin-4(3H)-one + H2O <=> 5-Amino-6-(5'-phosphoribosylamino)uracil + Ammonia (R03459, EC 3.5.4.26). Catalysed by diaminohydroxyphosphoribosylaminopyrimidine deaminase / 5-amino-6-(5-phosphoribosylamino)uracil reductase: DSD31_19975.
3) 5-Amino-6-(5'-phosphoribosylamino)uracil <=> 5-Amino-6-(5'-phospho-D-ribitylamino)uracil. 5-Amino-6-(5'-phospho-D-ribitylamino)uracil + NADP+ <=> 5-Amino-6-(5'-phosphoribosylamino)uracil + NADPH + H+ (R03458, EC 1.1.1.193). Catalysed by diaminohydroxyphosphoribosylaminopyrimidine deaminase / 5-amino-6-(5-phosphoribosylamino)uracil reductase: DSD31_19975.
4) 5-Amino-6-(5'-phospho-D-ribitylamino)uracil <=> 5-Amino-6-(1-D-ribitylamino)uracil. 5-Amino-6-(5'-phospho-D-ribitylamino)uracil + H2O <=> 5-Amino-6-(1-D-ribitylamino)uracil + Orthophosphate (R07280, EC 3.1.3.104). Catalysed by FMN hydrolase / 5-amino-6-(5-phospho-D-ribitylamino)uracil phosphatase: DSD31_17230; FMN hydrolase / 5-amino-6-(5-phospho-D-ribitylamino)uracil phosphatase: DSD31_24825.
5) New starting compound: D-Ribulose 5-phosphate <=> L-3,4-Dihydroxybutan-2-one 4-phosphate. D-Ribulose 5-phosphate <=> L-3,4-Dihydroxybutan-2-one 4-phosphate + Formate (R07281, EC 4.1.99.12). Catalysed by 3,4-dihydroxy 2-butanone 4-phosphate synthase: ribB (DSD31_03510).
6) 5-Amino-6-(1-D-ribitylamino)uracil + L-3,4-Dihydroxybutan-2-one 4-phosphate <=> 6,7-Dimethyl-8-(D-ribityl)lumazine. 5-Amino-6-(1-D-ribitylamino)uracil + L-3,4-Dihydroxybutan-2-one 4-phosphate <=> 6,7-Dimethyl-8-(D-ribityl)lumazine + 2 H2O + Orthophosphate (R04457, EC 2.5.1.78). Catalysed by 6,7-dimethyl-8-ribityllumazine synthase: DSD31_09860, DSD31_19970.
7) 6,7-Dimethyl-8-(D-ribityl)lumazine <=> Riboflavin. 2 6,7-Dimethyl-8-(D-ribityl)lumazine <=> Riboflavin + 5-Amino-6-(1-D-ribitylamino)uracil (R00066, EC 2.5.1.9). Catalysed by riboflavin synthase: DSD31_11370.
8) Riboflavin <=> FMN. ATP + Riboflavin <=> ADP + FMN (R00549, EC 2.7.1.26). Catalysed by riboflavin kinase / FMN adenylyltransferase: DSD31_21795.
9) FMN <=> FAD. ATP + FMN <=> Diphosphate + FAD (R00161, EC 2.7.7.2). Catalysed by riboflavin kinase / FMN adenylyltransferase: DSD31_21795.

Menaquinone biosynthesis, chorismate (+ polyprenyl-PP) => menaquinol (module M00116, complete in this genome):
1) Chorismate <=> Isochorismate (R01717, EC 5.4.4.2). Catalysed by isochorismate synthase: DSD31_18560; menaquinone-specific isochorismate synthase: DSD31_07580.
2) Isochorismate <=> 2-Succinyl-5-enolpyruvyl-6-hydroxy-3-cyclohexene-1-carboxylate. Isochorismate + 2-Oxoglutarate <=> 2-Succinyl-5-enolpyruvyl-6-hydroxy-3-cyclohexene-1-carboxylate + CO2 (R08165, EC 2.2.1.9). Catalysed by 2-succinyl-5-enolpyruvyl-6-hydroxy-3-cyclohexene-1-carboxylate synthase: DSD31_07585.
3) 2-Succinyl-5-enolpyruvyl-6-hydroxy-3-cyclohexene-1-carboxylate <=> (1R,6R)-6-Hydroxy-2-succinylcyclohexa-2,4-diene-1-carboxylate. 2-Succinyl-5-enolpyruvyl-6-hydroxy-3-cyclohexene-1-carboxylate <=> (1R,6R)-6-Hydroxy-2-succinylcyclohexa-2,4-diene-1-carboxylate + Pyruvate (R08166, EC 4.2.99.20). Catalysed by 2-succinyl-6-hydroxy-2,4-cyclohexadiene-1-carboxylate synthase: DSD31_07590.
4) (1R,6R)-6-Hydroxy-2-succinylcyclohexa-2,4-diene-1-carboxylate <=> 2-Succinylbenzoate. 2-Succinylbenzoate + H2O <=> (1R,6R)-6-Hydroxy-2-succinylcyclohexa-2,4-diene-1-carboxylate (R04031, EC 4.2.1.113). Catalysed by o-succinylbenzoate synthase: DSD31_07600.
5) 2-Succinylbenzoate <=> 2-Succinylbenzoyl-CoA. ATP + 2-Succinylbenzoate + CoA <=> AMP + Diphosphate + 2-Succinylbenzoyl-CoA (R04030, EC 6.2.1.26). Catalysed by o-succinylbenzoate---CoA ligase: DSD31_07605.
6) 2-Succinylbenzoyl-CoA <=> 1,4-Dihydroxy-2-naphthoyl-CoA. 2-Succinylbenzoyl-CoA <=> 1,4-Dihydroxy-2-naphthoyl-CoA + H2O (R07263, EC 4.1.3.36). Catalysed by naphthoate synthase: DSD31_07595.
7) 1,4-Dihydroxy-2-naphthoyl-CoA <=> 1,4-Dihydroxy-2-naphthoate. 1,4-Dihydroxy-2-naphthoyl-CoA + H2O <=> 1,4-Dihydroxy-2-naphthoate + CoA (R07262, EC 3.1.2.28). Catalysed by 1,4-dihydroxy-2-naphthoyl-CoA hydrolase: DSD31_10585.
8) 1,4-Dihydroxy-2-naphthoate + all-trans-Polyprenyl diphosphate <=> Demethylmenaquinol. all-trans-Polyprenyl diphosphate + 1,4-Dihydroxy-2-naphthoate <=> Demethylmenaquinol + Diphosphate + CO2 (R10757, EC 2.5.1.74). Catalysed by 1,4-dihydroxy-2-naphthoate polyprenyltransferase: DSD31_25230.
9) Demethylmenaquinol <=> Menaquinol. Demethylmenaquinol + S-Adenosyl-L-methionine <=> Menaquinol + S-Adenosyl-L-homocysteine (R09736, EC 2.1.1.163). Catalysed by demethylmenaquinone methyltransferase / 2-methoxy-6-polyprenyl-1,4-benzoquinol methylase: DSD31_24730.

Ubiquinone biosynthesis, prokaryotes, chorismate (+ polyprenyl-PP) => ubiquinol (module M00117, complete in this genome):
1) Chorismate <=> 4-Hydroxybenzoate. 4-Hydroxybenzoate + Pyruvate <=> Chorismate (R01302, EC 4.1.3.40). Catalysed by chorismate lyase: DSD31_24225.
2) 4-Hydroxybenzoate + all-trans-Polyprenyl diphosphate <=> 4-Hydroxy-3-polyprenylbenzoate. all-trans-Polyprenyl diphosphate + 4-Hydroxybenzoate <=> 4-Hydroxy-3-polyprenylbenzoate + Diphosphate (R05000, EC 2.5.1.39). Catalysed by 4-hydroxybenzoate polyprenyltransferase: DSD31_24220.
3) 4-Hydroxy-3-polyprenylbenzoate <=> 2-Polyprenylphenol. 2-Polyprenylphenol + CO2 <=> 4-Hydroxy-3-polyprenylbenzoate (R04985, EC 4.1.1.98). Catalysed by 4-hydroxy-3-polyprenylbenzoate decarboxylase: DSD31_24690; flavin prenyltransferase: DSD31_07360.
4) 2-Polyprenylphenol <=> 2-Polyprenyl-6-hydroxyphenol. 2-Polyprenylphenol + NADPH + H+ + Oxygen <=> 2-Polyprenyl-6-hydroxyphenol + NADP+ + H2O (R08768, EC 1.14.13.240). Catalysed by 2-polyprenylphenol 6-hydroxylase: DSD31_04270.
5) 2-Polyprenyl-6-hydroxyphenol <=> 2-Polyprenyl-6-methoxyphenol. 2-Polyprenyl-6-hydroxyphenol + S-Adenosyl-L-methionine <=> 2-Polyprenyl-6-methoxyphenol + S-Adenosyl-L-homocysteine (R08769, EC 2.1.1.222). Catalysed by 2-polyprenyl-6-hydroxyphenyl methylase / 3-demethylubiquinone-9 3-methyltransferase: DSD31_07690.
6) 2-Polyprenyl-6-methoxyphenol <=> 2-Methoxy-6-all-trans-polyprenyl-1,4-benzoquinol. 2-Polyprenyl-6-methoxyphenol + Oxygen <=> 2-Methoxy-6-all-trans-polyprenyl-1,4-benzoquinol + H2O (R12658, EC 1.14.13.-). Catalysed by 2-octaprenyl-6-methoxyphenol hydroxylase: DSD31_04265.
7) 2-Methoxy-6-all-trans-polyprenyl-1,4-benzoquinol <=> 5-Methoxy-2-methyl-3-(all-trans-polyprenyl)benzene-1,4-diol. S-Adenosyl-L-methionine + 2-Methoxy-6-all-trans-polyprenyl-1,4-benzoquinol <=> S-Adenosyl-L-homocysteine + 5-Methoxy-2-methyl-3-(all-trans-polyprenyl)benzene-1,4-diol (R09737, EC 2.1.1.201). Catalysed by demethylmenaquinone methyltransferase / 2-methoxy-6-polyprenyl-1,4-benzoquinol methylase: DSD31_24730.
8) 5-Methoxy-2-methyl-3-(all-trans-polyprenyl)benzene-1,4-diol <=> 3-Demethylubiquinol. 5-Methoxy-2-methyl-3-(all-trans-polyprenyl)benzene-1,4-diol + Reduced acceptor + Oxygen <=> 3-Demethylubiquinol + Acceptor + H2O (R12067, EC 1.14.99.60). Catalysed by 3-demethoxyubiquinol 3-hydroxylase: DSD31_18160.
9) 3-Demethylubiquinol <=> Ubiquinol. S-Adenosyl-L-methionine + 3-Demethylubiquinol <=> S-Adenosyl-L-homocysteine + Ubiquinol (R12657, EC 2.1.1.64). Catalysed by 2-polyprenyl-6-hydroxyphenyl methylase / 3-demethylubiquinone-9 3-methyltransferase: DSD31_07690.

C5 isoprenoid biosynthesis, non-mevalonate pathway (module M00096, complete in this genome):
1) D-Glyceraldehyde 3-phosphate + Pyruvate <=> 1-Deoxy-D-xylulose 5-phosphate. Pyruvate + D-Glyceraldehyde 3-phosphate <=> 1-Deoxy-D-xylulose 5-phosphate + CO2 (R05636, EC 2.2.1.7). Catalysed by 1-deoxy-D-xylulose-5-phosphate synthase: DSD31_19945.
2) 1-Deoxy-D-xylulose 5-phosphate <=> 2-C-Methyl-D-erythritol 4-phosphate. 2-C-Methyl-D-erythritol 4-phosphate + NADP+ <=> 1-Deoxy-D-xylulose 5-phosphate + NADPH + H+ (R05688, EC 1.1.1.267). Catalysed by 1-deoxy-D-xylulose-5-phosphate reductoisomerase: DSD31_20920.
3) 2-C-Methyl-D-erythritol 4-phosphate <=> 4-(Cytidine 5'-diphospho)-2-C-methyl-D-erythritol. 2-C-Methyl-D-erythritol 4-phosphate + CTP <=> 4-(Cytidine 5'-diphospho)-2-C-methyl-D-erythritol + Diphosphate (R05633, EC 2.7.7.60). Catalysed by 2-C-methyl-D-erythritol 4-phosphate cytidylyltransferase: DSD31_05255.
4) 4-(Cytidine 5'-diphospho)-2-C-methyl-D-erythritol <=> 2-Phospho-4-(cytidine 5'-diphospho)-2-C-methyl-D-erythritol. 4-(Cytidine 5'-diphospho)-2-C-methyl-D-erythritol + ATP <=> 2-Phospho-4-(cytidine 5'-diphospho)-2-C-methyl-D-erythritol + ADP (R05634, EC 2.7.1.148). Catalysed by 4-diphosphocytidyl-2-C-methyl-D-erythritol kinase: DSD31_10180.
5) 2-Phospho-4-(cytidine 5'-diphospho)-2-C-methyl-D-erythritol <=> 2-C-Methyl-D-erythritol 2,4-cyclodiphosphate. 2-Phospho-4-(cytidine 5'-diphospho)-2-C-methyl-D-erythritol <=> 2-C-Methyl-D-erythritol 2,4-cyclodiphosphate + CMP (R05637, EC 4.6.1.12). Catalysed by 2-C-methyl-D-erythritol 2,4-cyclodiphosphate synthase: DSD31_05260.
6) 2-C-Methyl-D-erythritol 2,4-cyclodiphosphate <=> 1-Hydroxy-2-methyl-2-butenyl 4-diphosphate. 2-C-Methyl-D-erythritol 2,4-cyclodiphosphate + 2 Reduced ferredoxin <=> 1-Hydroxy-2-methyl-2-butenyl 4-diphosphate + H2O + 2 Oxidized ferredoxin (R08689, EC 1.17.7.1). Catalysed by (E)-4-hydroxy-3-methylbut-2-enyl-diphosphate synthase: DSD31_06645. Alternatively: 1-Hydroxy-2-methyl-2-butenyl 4-diphosphate + H2O + Oxidized flavodoxin <=> 2-C-Methyl-D-erythritol 2,4-cyclodiphosphate + Reduced flavodoxin (R10859, EC 1.17.7.3). Catalysed by (E)-4-hydroxy-3-methylbut-2-enyl-diphosphate synthase: DSD31_06645.
7) 1-Hydroxy-2-methyl-2-butenyl 4-diphosphate <=> Isopentenyl diphosphate. 1-Hydroxy-2-methyl-2-butenyl 4-diphosphate + 2 Reduced ferredoxin + 2 H+ <=> Isopentenyl diphosphate + 2 Oxidized ferredoxin + H2O (R05884, EC 1.17.7.4). Catalysed by 4-hydroxy-3-methylbut-2-en-1-yl diphosphate reductase: DSD31_21775.
8) Isopentenyl diphosphate <=> Dimethylallyl diphosphate (R01123, EC 5.3.3.2). Catalysed by isopentenyl-diphosphate Delta-isomerase: DSD31_04380.

Phenylacetate degradation, phenylaxetate => acetyl-CoA/succinyl-CoA (module M00878, complete in this genome):
1) Phenylacetic acid <=> Phenylacetyl-CoA. ATP + Phenylacetic acid + CoA <=> AMP + Diphosphate + Phenylacetyl-CoA (R02539, EC 6.2.1.30). Catalysed by phenylacetate-CoA ligase: paaF (DSD31_14120).
2) Phenylacetyl-CoA <=> 2-(1,2-Epoxy-1,2-dihydrophenyl)acetyl-CoA. Phenylacetyl-CoA + Oxygen + NADPH + H+ <=> 2-(1,2-Epoxy-1,2-dihydrophenyl)acetyl-CoA + H2O + NADP+ (R09838, EC 1.14.13.149). Catalysed by ring-1,2-phenylacetyl-CoA epoxidase subunit PaaA: DSD31_14170; ring-1,2-phenylacetyl-CoA epoxidase subunit PaaB: DSD31_14165; ring-1,2-phenylacetyl-CoA epoxidase subunit PaaC: paaI (DSD31_14160); ring-1,2-phenylacetyl-CoA epoxidase subunit PaaD: paaJ (DSD31_14155); ring-1,2-phenylacetyl-CoA epoxidase subunit PaaE: paaK (DSD31_14150).
3) 2-(1,2-Epoxy-1,2-dihydrophenyl)acetyl-CoA <=> 2-Oxepin-2(3H)-ylideneacetyl-CoA (R09837, EC 5.3.3.18). Catalysed by 2-(1,2-epoxy-1,2-dihydrophenyl)acetyl-CoA isomerase: paaB (DSD31_14140).
4) 2-Oxepin-2(3H)-ylideneacetyl-CoA <=> 3-Oxo-5,6-dehydrosuberyl-CoA semialdehyde. 2-Oxepin-2(3H)-ylideneacetyl-CoA + H2O <=> 3-Oxo-5,6-dehydrosuberyl-CoA semialdehyde (R09836, EC 3.3.2.12). Catalysed by oxepin-CoA hydrolase / 3-oxo-5,6-dehydrosuberyl-CoA semialdehyde dehydrogenase: paaN (DSD31_14175).
5) 3-Oxo-5,6-dehydrosuberyl-CoA semialdehyde <=> 3-Oxo-5,6-dehydrosuberyl-CoA. 3-Oxo-5,6-dehydrosuberyl-CoA semialdehyde + NADP+ + H2O <=> 3-Oxo-5,6-dehydrosuberyl-CoA + NADPH + H+ (R09820, EC 1.2.1.91). Catalysed by oxepin-CoA hydrolase / 3-oxo-5,6-dehydrosuberyl-CoA semialdehyde dehydrogenase: paaN.
6) 3-Oxo-5,6-dehydrosuberyl-CoA <=> 5-Carboxy-2-pentenoyl-CoA. 3-Oxo-5,6-dehydrosuberyl-CoA + CoA <=> 5-Carboxy-2-pentenoyl-CoA + Acetyl-CoA (R09839, EC 2.3.1.223). Catalysed by 3-oxo-5,6-didehydrosuberyl-CoA/3-oxoadipyl-CoA thiolase: pcaF (DSD31_14125); 2-(1,2-epoxy-1,2-dihydrophenyl)acetyl-CoA isomerase: paaB.
7) 5-Carboxy-2-pentenoyl-CoA <=> (3S)-3-Hydroxyadipyl-CoA. 5-Carboxy-2-pentenoyl-CoA + H2O <=> (3S)-3-Hydroxyadipyl-CoA (R06942, EC 4.2.1.17). Catalysed by enoyl-CoA hydratase: DSD31_14145; 3-hydroxyacyl-CoA dehydrogenase / enoyl-CoA hydratase / 3-hydroxybutyryl-CoA epimerase: fadJ; 3-hydroxyacyl-CoA dehydrogenase / enoyl-CoA hydratase / 3-hydroxybutyryl-CoA epimerase / enoyl-CoA isomerase: fadB.
8) (3S)-3-Hydroxyadipyl-CoA <=> 3-Oxoadipyl-CoA. (3S)-3-Hydroxyadipyl-CoA + NAD+ <=> 3-Oxoadipyl-CoA + NADH + H+ (R06941, EC 1.1.1.157, 1.1.1.35). Catalysed by 3-hydroxybutyryl-CoA dehydrogenase: DSD31_11055, paaC (DSD31_14135); 3-hydroxyacyl-CoA dehydrogenase / enoyl-CoA hydratase / 3-hydroxybutyryl-CoA epimerase: fadJ; 3-hydroxyacyl-CoA dehydrogenase / enoyl-CoA hydratase / 3-hydroxybutyryl-CoA epimerase / enoyl-CoA isomerase: fadB.
9) 3-Oxoadipyl-CoA <=> Succinyl-CoA. Succinyl-CoA + Acetyl-CoA <=> CoA + 3-Oxoadipyl-CoA (R00829, EC 2.3.1.16, 2.3.1.174). Catalysed by acetyl-CoA acyltransferase: fadI, fadA; 3-oxo-5,6-didehydrosuberyl-CoA/3-oxoadipyl-CoA thiolase: pcaF.

Thiamine biosynthesis, prokaryotes, AIR (+ DXP/tyrosine) => TMP/TPP (module M00127, complete in this genome):
1) Sulfur-carrier protein <=> Adenylyl-[sulfur-carrier protein]. Sulfur-carrier protein + ATP <=> Adenylyl-[sulfur-carrier protein] + Diphosphate (R07459, EC 2.7.7.73). Catalysed by sulfur carrier protein ThiS adenylyltransferase: DSD31_24495.
2) Adenylyl-[sulfur-carrier protein] <=> Thiocarboxy-[sulfur-carrier protein]. [Enzyme]-S-sulfanylcysteine + Adenylyl-[sulfur-carrier protein] + Reduced acceptor <=> AMP + Thiocarboxy-[sulfur-carrier protein] + [Enzyme]-cysteine + Acceptor (R07461, EC 2.8.1.4). Catalysed by tRNA uracil 4-sulfurtransferase: DSD31_19930.
3) New starting compound: L-Tyrosine <=> Iminoglycine. L-Tyrosine + S-Adenosyl-L-methionine + Reduced acceptor <=> Iminoglycine + 4-Cresol + 5'-Deoxyadenosine + L-Methionine + Acceptor (R10246, EC 4.1.99.19). Catalysed by 2-iminoacetate synthase: DSD31_24510.
4) 1-Deoxy-D-xylulose 5-phosphate + Iminoglycine + Thiocarboxy-[sulfur-carrier protein] <=> 2-[(2R,5Z)-2-Carboxy-4-methylthiazol-5(2H)-ylidene]ethyl phosphate. 1-Deoxy-D-xylulose 5-phosphate + Iminoglycine + Thiocarboxy-[sulfur-carrier protein] <=> 2-[(2R,5Z)-2-Carboxy-4-methylthiazol-5(2H)-ylidene]ethyl phosphate + Sulfur-carrier protein + 2 H2O (R10247, EC 2.8.1.10). Catalysed by thiazole synthase: DSD31_24505.
5) 2-[(2R,5Z)-2-Carboxy-4-methylthiazol-5(2H)-ylidene]ethyl phosphate <=> 2-(2-Carboxy-4-methylthiazol-5-yl)ethyl phosphate. Reaction R09977. No gene is listed for this step.
6) New starting compound: Aminoimidazole ribotide <=> 4-Amino-2-methyl-5-(phosphooxymethyl)pyrimidine. Aminoimidazole ribotide + S-Adenosyl-L-methionine <=> 4-Amino-2-methyl-5-(phosphooxymethyl)pyrimidine + 5'-Deoxyadenosine + L-Methionine + Formate + CO (R03472, EC 4.1.99.17). Catalysed by phosphomethylpyrimidine synthase: DSD31_24485.
7) 4-Amino-2-methyl-5-(phosphooxymethyl)pyrimidine <=> 4-Amino-5-hydroxymethyl-2-methylpyrimidine diphosphate. ATP + 4-Amino-2-methyl-5-(phosphooxymethyl)pyrimidine <=> ADP + 4-Amino-5-hydroxymethyl-2-methylpyrimidine diphosphate (R04509, EC 2.7.4.7). Catalysed by hydroxymethylpyrimidine/phosphomethylpyrimidine kinase: thiD (DSD31_08185).
8) 4-Amino-5-hydroxymethyl-2-methylpyrimidine diphosphate + 2-(2-Carboxy-4-methylthiazol-5-yl)ethyl phosphate <=> Thiamin monophosphate. 4-Amino-5-hydroxymethyl-2-methylpyrimidine diphosphate + 2-(2-Carboxy-4-methylthiazol-5-yl)ethyl phosphate <=> Thiamin monophosphate + Diphosphate + CO2 (R10712, EC 2.5.1.3). Catalysed by thiamine-phosphate pyrophosphorylase: DSD31_24490.
9) Thiamin monophosphate <=> Thiamin diphosphate. ATP + Thiamin monophosphate <=> ADP + Thiamin diphosphate (R00617, EC 2.7.4.16). Catalysed by thiamine-monophosphate kinase: DSD31_19960.

Deoxyribonucleotide biosynthesis, ADP/GDP/CDP/UDP => dATP/dGTP/dCTP/dUTP (module M00053, complete in this genome):
1) ADP <=> dADP. dADP + Thioredoxin disulfide + H2O <=> Thioredoxin + ADP (R02017, EC 1.17.4.1). Catalysed by ribonucleoside-diphosphate reductase alpha chain: nrdE (DSD31_05690), DSD31_07680; ribonucleoside-diphosphate reductase beta chain: nrdF (DSD31_05685), DSD31_07675.
2) dADP <=> dATP. ATP + dADP <=> ADP + dATP (R01137, EC 2.7.4.6). Catalysed by nucleoside-diphosphate kinase: DSD31_06630.
3) New starting compound: GDP <=> dGDP. dGDP + Thioredoxin disulfide + H2O <=> GDP + Thioredoxin (R02019, EC 1.17.4.1). Catalysed by ribonucleoside-diphosphate reductase alpha chain: nrdE, DSD31_07680; ribonucleoside-diphosphate reductase beta chain: nrdF, DSD31_07675.
4) dGDP <=> dGTP. ATP + dGDP <=> ADP + dGTP (R01857, EC 2.7.4.6). Catalysed by nucleoside-diphosphate kinase: DSD31_06630.
5) New starting compound: CDP <=> dCDP. dCDP + Thioredoxin disulfide + H2O <=> Thioredoxin + CDP (R02024, EC 1.17.4.1). Catalysed by ribonucleoside-diphosphate reductase alpha chain: nrdE, DSD31_07680; ribonucleoside-diphosphate reductase beta chain: nrdF, DSD31_07675.
6) dCDP <=> dCTP. ATP + dCDP <=> ADP + dCTP (R02326, EC 2.7.4.6). Catalysed by nucleoside-diphosphate kinase: DSD31_06630.
7) New starting compound: UDP <=> dUDP. dUDP + Thioredoxin disulfide + H2O <=> Thioredoxin + UDP (R02018, EC 1.17.4.1). Catalysed by ribonucleoside-diphosphate reductase alpha chain: nrdE, DSD31_07680; ribonucleoside-diphosphate reductase beta chain: nrdF, DSD31_07675.
8) dUDP <=> dUTP. ATP + dUDP <=> ADP + dUTP (R02331, EC 2.7.4.6). Catalysed by nucleoside-diphosphate kinase: DSD31_06630.

Gluconeogenesis, oxaloacetate => fructose-6P (module M00003, complete in this genome):
1) Oxaloacetate <=> Phosphoenolpyruvate. ATP + Oxaloacetate <=> ADP + Phosphoenolpyruvate + CO2 (R00341, EC 4.1.1.49). Catalysed by phosphoenolpyruvate carboxykinase (ATP): pckA (DSD31_01905).
2) Phosphoenolpyruvate <=> 2-Phospho-D-glycerate. Reaction R00658 (DSD31_05160), as in step 9 of module M00001.
3) 2-Phospho-D-glycerate <=> 3-Phospho-D-glycerate. Reaction R01518 (DSD31_17770, DSD31_00770, DSD31_15415, DSD31_21925), as in step 8 of module M00001.
4) 3-Phospho-D-glycerate <=> 3-Phospho-D-glyceroyl phosphate. Reaction R01512 (DSD31_04185), as in step 7 of module M00001.
5) 3-Phospho-D-glyceroyl phosphate <=> D-Glyceraldehyde 3-phosphate. Reaction R01061 (gap, DSD31_15265), as in step 6 of module M00001.
6) D-Glyceraldehyde 3-phosphate <=> Glycerone phosphate. Reaction R01015 (DSD31_00560), as in step 5 of module M00001.
7) Glycerone phosphate + D-Glyceraldehyde 3-phosphate <=> D-Fructose 1,6-bisphosphate. Reaction R01068 (DSD31_04190, DSD31_25385, DSD31_08210, DSD31_13065), as in step 4 of module M00001.
8) D-Fructose 1,6-bisphosphate <=> D-Fructose 6-phosphate. D-Fructose 1,6-bisphosphate + H2O <=> D-Fructose 6-phosphate + Orthophosphate (R00762, EC 3.1.3.11). Catalysed by fructose-1,6-bisphosphatase II: glpX (DSD31_00580); fructose-1,6-bisphosphatase I: DSD31_23255.

Benzoate degradation, benzoate => catechol / methylbenzoate => methylcatechol (module M00551, complete in this genome):
1) Benzoate <=> (1R,6S)-1,6-Dihydroxycyclohexa-2,4-diene-1-carboxylate. Benzoate + NADH + H+ + Oxygen <=> (1R,6S)-1,6-Dihydroxycyclohexa-2,4-diene-1-carboxylate + NAD+ (R05621, EC 1.14.12.10). Catalysed by benzoate/toluate 1,2-dioxygenase subunit alpha: DSD31_13390; benzoate/toluate 1,2-dioxygenase subunit beta: benB (DSD31_13385); benzoate/toluate 1,2-dioxygenase reductase component: DSD31_13380.
2) (1R,6S)-1,6-Dihydroxycyclohexa-2,4-diene-1-carboxylate <=> Catechol. (1R,6S)-1,6-Dihydroxycyclohexa-2,4-diene-1-carboxylate + NAD+ <=> Catechol + NADH + CO2 + H+ (R00813, EC 1.3.1.25). Catalysed by dihydroxycyclohexadiene carboxylate dehydrogenase: DSD31_13375.
3) New starting compound: Toluate <=> cis-1,2-Dihydroxy-4-methylcyclohexa-3,5-diene-1-carboxylate. Toluate + Oxygen + NADH + H+ <=> cis-1,2-Dihydroxy-4-methylcyclohexa-3,5-diene-1-carboxylate + NAD+ (R05290, EC 1.14.12.-). Catalysed by benzoate/toluate 1,2-dioxygenase subunit alpha: DSD31_13390; benzoate/toluate 1,2-dioxygenase subunit beta: benB; benzoate/toluate 1,2-dioxygenase reductase component: DSD31_13380.
4) cis-1,2-Dihydroxy-4-methylcyclohexa-3,5-diene-1-carboxylate <=> 4-Methylcatechol. cis-1,2-Dihydroxy-4-methylcyclohexa-3,5-diene-1-carboxylate + NAD+ <=> 4-Methylcatechol + CO2 + NADH + H+ (R05292, EC 1.3.1.67). Catalysed by dihydroxycyclohexadiene carboxylate dehydrogenase: DSD31_13375.
5) New starting compound: o-Toluate <=> 1,2-Dihydroxy-6-methylcyclohexa-3,5-dienecarboxylate. o-Toluate + Oxygen + NADH + H+ <=> 1,2-Dihydroxy-6-methylcyclohexa-3,5-dienecarboxylate + NAD+ (R05428, EC 1.14.12.-). Catalysed by benzoate/toluate 1,2-dioxygenase subunit alpha: DSD31_13390; benzoate/toluate 1,2-dioxygenase subunit beta: benB; benzoate/toluate 1,2-dioxygenase reductase component: DSD31_13380.
6) 1,2-Dihydroxy-6-methylcyclohexa-3,5-dienecarboxylate <=> 2,3-Dihydroxytoluene. 1,2-Dihydroxy-6-methylcyclohexa-3,5-dienecarboxylate + NAD+ <=> 2,3-Dihydroxytoluene + NADH + CO2 + H+ (R05314, EC 1.3.1.68). Catalysed by dihydroxycyclohexadiene carboxylate dehydrogenase: DSD31_13375.
7) New starting compound: m-Methylbenzoate <=> 1,6-Dihydroxy-5-methylcyclohexa-2,4-dienecarboxylate. m-Methylbenzoate + NADH + Oxygen + H+ <=> 1,6-Dihydroxy-5-methylcyclohexa-2,4-dienecarboxylate + NAD+ (R05665, EC 1.14.12.-). Catalysed by benzoate/toluate 1,2-dioxygenase subunit alpha: DSD31_13390; benzoate/toluate 1,2-dioxygenase subunit beta: benB; benzoate/toluate 1,2-dioxygenase reductase component: DSD31_13380.
8) 1,6-Dihydroxy-5-methylcyclohexa-2,4-dienecarboxylate <=> 2,3-Dihydroxytoluene. 1,6-Dihydroxy-5-methylcyclohexa-2,4-dienecarboxylate + NAD+ <=> 2,3-Dihydroxytoluene + CO2 + NADH + H+ (R05309, EC 1.3.1.-). Catalysed by dihydroxycyclohexadiene carboxylate dehydrogenase: DSD31_13375.

Siroheme biosynthesis, glutamyl-tRNA => siroheme (module M00846, complete in this genome):
1) L-Glutamyl-tRNA(Glu) <=> (S)-4-Amino-5-oxopentanoate. Reaction R04109 (DSD31_10190), as in step 2 of module M00121.
2) (S)-4-Amino-5-oxopentanoate <=> 5-Aminolevulinate. Reaction R02272 (hemL), as in step 3 of module M00121.
3) 5-Aminolevulinate <=> Porphobilinogen. Reaction R00036 (DSD31_20245), as in step 4 of module M00121.
4) Porphobilinogen <=> Hydroxymethylbilane. Reaction R00084 (DSD31_24860), as in step 5 of module M00121.
5) Hydroxymethylbilane <=> Uroporphyrinogen III. Reaction R03165 (DSD31_24865), as in step 6 of module M00121.
6) Uroporphyrinogen III <=> Precorrin 2. 2 S-Adenosyl-L-methionine + Uroporphyrinogen III <=> 2 S-Adenosyl-L-homocysteine + Precorrin 2 (R03194, EC 2.1.1.107). Catalysed by uroporphyrin-III C-methyltransferase / precorrin-2 dehydrogenase / sirohydrochlorin ferrochelatase: cobA (DSD31_02010), cobA (DSD31_05225); uroporphyrin-III C-methyltransferase: DSD31_24870.
7) Precorrin 2 <=> Sirohydrochlorin. Precorrin 2 + NAD+ <=> Sirohydrochlorin + NADH + H+ (R03947, EC 1.3.1.76). Catalysed by uroporphyrin-III C-methyltransferase / precorrin-2 dehydrogenase / sirohydrochlorin ferrochelatase: cobA.
8) Sirohydrochlorin <=> Siroheme. Siroheme + 2 H+ <=> Fe2+ + Sirohydrochlorin (R02864, EC 4.99.1.4). Catalysed by uroporphyrin-III C-methyltransferase / precorrin-2 dehydrogenase / sirohydrochlorin ferrochelatase: cobA.

Ubiquinone biosynthesis, O2-independent, prokaryotes, chorismate (+ polyprenyl-PP) => ubiquinol (module M00989, complete in this genome):
1) Chorismate <=> 4-Hydroxybenzoate. Reaction R01302 (DSD31_24225), as in step 1 of module M00117.
2) 4-Hydroxybenzoate + all-trans-Polyprenyl diphosphate <=> 4-Hydroxy-3-polyprenylbenzoate. Reaction R05000 (DSD31_24220), as in step 2 of module M00117.
3) 4-Hydroxy-3-polyprenylbenzoate <=> 2-Polyprenylphenol. Reaction R04985 (DSD31_24690, DSD31_07360), as in step 3 of module M00117.
4) 2-Polyprenylphenol <=> 2-Polyprenyl-6-hydroxyphenol. 2-Polyprenylphenol + Prephenate + Acceptor <=> 2-Polyprenyl-6-hydroxyphenol + Phenylpyruvate + CO2 + Reduced acceptor (R13439, EC 1.97.1.15). Catalysed by 2-(all-trans-polyprenyl)phenol 6-hydroxylase (prephenate) UbiU: DSD31_03005; 2-(all-trans-polyprenyl)phenol 6-hydroxylase (prephenate) UbiV: DSD31_03000.
5) 2-Polyprenyl-6-hydroxyphenol <=> 2-Polyprenyl-6-methoxyphenol. Reaction R08769 (DSD31_07690), as in step 5 of module M00117.
6) 2-Polyprenyl-6-methoxyphenol <=> 2-Methoxy-6-all-trans-polyprenyl-1,4-benzoquinol. 2-Polyprenyl-6-methoxyphenol + Prephenate + Acceptor <=> 2-Methoxy-6-all-trans-polyprenyl-1,4-benzoquinol + Phenylpyruvate + CO2 + Reduced acceptor (R13440, EC 1.97.1.15). Catalysed by 2-(all-trans-polyprenyl)phenol 6-hydroxylase (prephenate) UbiU: DSD31_03005; 2-(all-trans-polyprenyl)phenol 6-hydroxylase (prephenate) UbiV: DSD31_03000.
7) 2-Methoxy-6-all-trans-polyprenyl-1,4-benzoquinol <=> 5-Methoxy-2-methyl-3-(all-trans-polyprenyl)benzene-1,4-diol. Reaction R09737 (DSD31_24730), as in step 7 of module M00117.
8) 5-Methoxy-2-methyl-3-(all-trans-polyprenyl)benzene-1,4-diol <=> 3-Demethylubiquinol. 5-Methoxy-2-methyl-3-(all-trans-polyprenyl)benzene-1,4-diol + Prephenate + Acceptor <=> 3-Demethylubiquinol + Phenylpyruvate + CO2 + Reduced acceptor (R13441, EC 1.97.1.15). Catalysed by 2-(all-trans-polyprenyl)phenol 6-hydroxylase (prephenate) UbiU: DSD31_03005; 2-(all-trans-polyprenyl)phenol 6-hydroxylase (prephenate) UbiV: DSD31_03000.
9) 3-Demethylubiquinol <=> Ubiquinol. Reaction R12657 (DSD31_07690), as in step 9 of module M00117.

PreQ1 biosynthesis, GTP => 7-Aminomethyl-7-deazaguanine (module M00988, complete in this genome):
1) GTP <=> Formamidopyrimidine nucleoside triphosphate. Reaction R00428 (DSD31_07955), as in step 1 of module M00126.
2) Formamidopyrimidine nucleoside triphosphate <=> 2,5-Diaminopyrimidine nucleoside triphosphate. Reaction R05046 (DSD31_07955), as in step 2 of module M00126.
3) 2,5-Diaminopyrimidine nucleoside triphosphate <=> 2,5-Diamino-6-(5'-triphosphoryl-3',4'-trihydroxy-2'-oxopentyl)-amino-4-oxopyrimidine. Reaction R05048 (DSD31_07955), as in step 3 of module M00126.
